glycolysis IV (plant cytosol) in an organism or community that the file does not name
Subsystem of Generated by homology with MetaCyc database (JunGeng/Microbiota-D3), a genome-scale metabolic model of an organism or community that the file does not name. It holds 8 reactions and 10 genes.

1. 6-phosphofructokinase;6-phosphofructose kinase (6PFRUCTPHOS-RXN), EC 2.7.1.11
   ATP + beta-D-fructofuranose 6-phosphate => ADP + beta-D-fructose 1,6-bisphosphate + H+  (system)
   Genes: WP_015516911.1 or WP_041253799.1

2. fructose-bisphosphate aldolase;fructose-1,6-bisphosphate aldolase;D-fructose-1,6-bisphosphate D-glyceraldehyde-3-phosphate-lyase (glycerone-phosphate-forming);fructose bisphosphate aldolase;D-fructose 1,6-bisphosphate aldolase (F16ALDOLASE-RXN), EC 4.1.2.13
   beta-D-fructose 1,6-bisphosphate <=> glycerone phosphate + D-glyceraldehyde 3-phosphate  (system)
   Genes: WP_012741603.1

3. triose phosphate isomerase;D-glyceraldehyde-3-phosphate aldose-ketose-isomerase;triosephosphate isomerase;triose-phosphate isomerase (TRIOSEPISOMERIZATION-RXN), EC 5.3.1.1
   D-glyceraldehyde 3-phosphate <=> glycerone phosphate  (system)
   Genes: WP_012742377.1

4. glyceraldehyde-3-phosphate dehydrogenase;NAD-dependent glyceraldehyde-3-phosphate dehydrogenase;NAD+-dependent glyceraldehyde-3-phosphate dehydrogenase;glyceraldehyde 3-phosphate dehydrogenase (GAPOXNPHOSPHN-RXN), EC 1.2.1.12
   D-glyceraldehyde 3-phosphate + NAD+ + phosphate <=> 3-phospho-D-glyceroyl-phosphate + NADH + H+  (system)
   Genes: WP_015516118.1

5. phosphoglycerate kinase;3-phosphoglycerate kinase (PHOSGLYPHOS-RXN), EC 2.7.2.3
   ATP + 3-phospho-D-glycerate <=> ADP + 3-phospho-D-glyceroyl-phosphate  (system)
   Genes: WP_012742376.1

6. 2,3-bisphosphoglycerate-independent phosphoglycerate mutase;2,3-bisphosphoglycerate-dependent phosphoglycerate mutase;cofactor-independent phosphoglycerate mutase (3PGAREARR-RXN), EC 5.4.2.12
   2-phospho-D-glycerate <=> 3-phospho-D-glycerate  (system)
   Genes: WP_012742378.1 or WP_012743926.1

7. enolase;phosphoglycerate enolase;phosphopyruvate hydratase (2PGADEHYDRAT-RXN), EC 4.2.1.11
   2-phospho-D-glycerate <=> phosphoenolpyruvate + H2O  (system)
   Genes: WP_015568345.1

8. pyruvate kinase (PEPDEPHOS-RXN), EC 2.7.1.40
   ADP + phosphoenolpyruvate + H+ => ATP + pyruvate  (system)
   Genes: WP_012743930.1